Path2Models BMID000000140489: Fatty acid elongation
Organism: Cyclobacterium marinum (strain ATCC 25205 / DSM 745)
20 reactions and 8 genes.
The model assigns no subsystems; reactions are grouped by the KEGG pathway of their KEGG reaction, so a group may be only a fragment of its pathway. Arrows are two-way because the pipeline did not curate directions.

- CoA + 3-oxohexanoyl-CoA <=> acetyl-CoA(4-) + butanoyl-CoA in the intracellular. butanoyl-CoA:acetyl-CoA C-butanoyltransferase (EC 2.3.1.155, 2.3.1.16, 2.3.1.9), encoded by Cycma_2693 or Cycma_1807. KEGG R01177.
- CoA + 3-oxooctanoyl-CoA <=> acetyl-CoA(4-) + hexanoyl-CoA in the intracellular. Hexanoyl-CoA:acetyl-CoA C-acyltransferase (EC 2.3.1.155, 2.3.1.16, 2.3.1.9), encoded by Cycma_1807. KEGG R04747.
- CoA + 3-oxodecanoyl-CoA <=> acetyl-CoA(4-) + octanoyl-CoA(4-) in the intracellular. Octanoyl-CoA:acetyl-CoA C-acyltransferase (EC 2.3.1.155, 2.3.1.16, 2.3.1.9), encoded by Cycma_1807. KEGG R03778.
- CoA + 3-oxolauroyl-CoA <=> acetyl-CoA(4-) + decanoyl-CoA in the intracellular. Decanoyl-CoA:acetyl-CoA C-acyltransferase (EC 2.3.1.155, 2.3.1.16, 2.3.1.9), encoded by Cycma_1807. KEGG R04742.
- CoA + 3-oxotetradecanoyl-CoA <=> acetyl-CoA(4-) + lauroyl-CoA(4-) in the intracellular. Lauroyl-CoA:acetyl-CoA C-acyltransferase (EC 2.3.1.155, 2.3.1.16, 2.3.1.9), encoded by Cycma_1807. KEGG R03858.
- CoA + 3-oxopalmitoyl-CoA(4-) <=> acetyl-CoA(4-) + myristoyl-CoA(4-) in the intracellular. myristoyl-CoA:acetylCoA C-myristoyltransferase (EC 2.3.1.155, 2.3.1.16, 2.3.1.9), encoded by Cycma_1807. KEGG R03991.
- H(+) + NADPH + trans-tetradec-2-enoyl-CoA <=> myristoyl-CoA(4-) + NADP(+) in the intracellular. trans-Tetradec-2-enoyl-CoA reductase (EC 1.3.1.38, 1.3.1.8), encoded by Cycma_3937. KEGG R03989.
- H(+) + (E)-hexadec-2-enoyl-CoA + NADPH <=> NADP(+) + palmitoyl-CoA in the intracellular. hexadecanoyl-CoA:NADP+ trans-2-oxidoreductase (EC 1.3.1.38, 1.3.1.8), encoded by Cycma_3937. KEGG R01278.
- H(+) + NADPH + trans-dodec-2-enoyl-CoA(4-) <=> lauroyl-CoA(4-) + NADP(+) in the intracellular. trans-Dodec-2-enoyl-CoA reductase (EC 1.3.1.38, 1.3.1.8), encoded by Cycma_3937. KEGG R03856.
- H(+) + trans-dec-2-enoyl-CoA + NADPH <=> decanoyl-CoA + NADP(+) in the intracellular. trans-Dec-2-enoyl-CoA reductase (EC 1.3.1.38, 1.3.1.8), encoded by Cycma_3937. KEGG R04753.
- H(+) + NADPH + trans-oct-2-enoyl-CoA <=> octanoyl-CoA(4-) + NADP(+) in the intracellular. trans-Oct-2-enoyl-CoA reductase (EC 1.3.1.38, 1.3.1.8), encoded by Cycma_3937. KEGG R03776.
- H(+) + NADPH + trans-hex-2-enoyl-CoA <=> NADP(+) + hexanoyl-CoA in the intracellular. trans-Hex-2-enoyl-CoA reductase (EC 1.3.1.38, 1.3.1.8), encoded by Cycma_3937. KEGG R06985.
- H2O + palmitoyl-CoA <=> H(+) + palmitate + CoA in the intracellular. Palmitoyl-CoA hydrolase (EC 3.1.2.2, 3.1.2.22), encoded by Cycma_2543 or Cycma_3564 or MetaCyc_GHDK_2917_MONOMER. KEGG R01274.
- H(+) + NADH(2-) + 3-oxohexanoyl-CoA <=> (S)-3-hydroxyhexanoyl-CoA + NAD(+) in the intracellular. (S)-hydroxyhexanoyl-CoA:NAD+ oxidoreductase (EC 1.1.1.211, 1.1.1.35), encoded by Cycma_1806. KEGG R04748.
- H(+) + NADH(2-) + 3-oxooctanoyl-CoA <=> (S)-3-hydroxyoctanoyl-CoA + NAD(+) in the intracellular. (S)-hydroxyoctanoyl-CoA:NAD+ oxidoreductase (EC 1.1.1.211, 1.1.1.35), encoded by Cycma_1806. KEGG R04745.
- H(+) + NADH(2-) + 3-oxodecanoyl-CoA <=> (S)-3-hydroxydecanoyl-CoA + NAD(+) in the intracellular. (S)-hydroxydecanoyl-CoA:NAD+ oxidoreductase (EC 1.1.1.211, 1.1.1.35), encoded by Cycma_1806. KEGG R04743.
- H2O + trans-dec-2-enoyl-CoA <=> (S)-3-hydroxydecanoyl-CoA in the intracellular. (S)-Hydroxydecanoyl-CoA hydro-lyase (EC 4.2.1.17, 4.2.1.74), encoded by MetaCyc_GHDK_452_MONOMER. KEGG R04744.
- H(+) + NADH(2-) + 3-oxolauroyl-CoA <=> (S)-3-hydroxylauroyl-CoA + NAD(+) in the intracellular. (S)-3-hydroxydodecanoyl-CoA:NAD+ oxidoreductase (EC 1.1.1.211, 1.1.1.35), encoded by Cycma_1806. KEGG R04741.
- H(+) + NADH(2-) + 3-oxotetradecanoyl-CoA <=> (S)-3-hydroxytetradecanoyl-CoA + NAD(+) in the intracellular. (S)-3-Hydroxytetradecanoyl-CoA:NAD+ oxidoreductase (EC 1.1.1.211, 1.1.1.35), encoded by Cycma_1806. KEGG R04739.
- H(+) + NADH(2-) + 3-oxopalmitoyl-CoA(4-) <=> NAD(+) + (S)-3-hydroxypalmitoyl-CoA in the intracellular. (S)-3-Hydroxyhexadecanoyl-CoA:NAD+ oxidoreductase (EC 1.1.1.211, 1.1.1.35), encoded by Cycma_1806. KEGG R04737.